One subsystem of 08_mko_complete_model_V1 (xinlia/BuildGEM), a genome-scale metabolic model of Methylomonas koyamae: 9 reactions.
The model file names no subsystems; reactions are grouped by the subsystem or pathway that their identifiers have in BiGG, VMH, KEGG or MetaCyc, so a group may be only a fragment of its pathway.

reaction | equation | compartment | EC | gene rule | PMID
Adenylyl-sulfate kinase | Adenosine 5'-phosphosulfate + ATP → 3'-Phosphoadenylyl sulfate + ADP + H+ | cytosol | 2.7.1.25 | - | -
Phosphoadenylyl-sulfate reductase (thioredoxin) | 3'-Phosphoadenylyl sulfate + Reduced thioredoxin → Adenosine 3',5'-bisphosphate + 2 H+ + Sulfite + Oxidized thioredoxin | cytosol | 1.8.4.8 | - | -
Sulfite reductase (NADPH2) | 5 H+ + 3 NADPH + Sulfite → 3 H2O + Hydrogen sulfide + 3 NADP+ | cytosol | 1.8.1.2 | - | -
Cysteine synthase | O-Acetyl-L-serine + Hydrogen sulfide → Acetate + L-Cysteine + H+ | cytosol | 2.5.1.47, 2.5.1.65 | - | -
Cysteine transaminase | L-Cysteine + 2-Oxoglutarate ⇌ Mercaptopyruvate + L-Glutamate | cytosol | 2.6.1.1, 2.6.1.3 | - | -
L-Cysteate:2-oxoglutarate aminotransferase | L-Cysteate + 2-Oxoglutarate ⇌ 3-Sulfopyruvate + L-Glutamate | cytosol | 2.6.1.1 | - | -
Serine O-acetyltransferase | Acetyl-CoA + L-Serine ⇌ O-Acetyl-L-serine + CoA | cytosol | 2.3.1.30 | - | -
O-acetyl-L-serine sulfhydrylase | O-Acetyl-L-serine + Thiosulfate → S-Sulfo-L-cysteine + Acetate | cytosol | 2.5.1.47 | - | -
Alanyl aminopeptidase (cys-gly) | Cys Gly + H2O → L-Cysteine + Glycine | cytosol | 3.4.11.1, 3.4.11.2, 3.4.11.23, 3.4.13.-, 3.4.13.18 | - | -

Subsystem: Cysteine Metabolism